Pyrimidine metabolism in an organism or community that the file does not name
Subsystem of SRR9220353.asm1 (Gibbons-Lab/2021_microbiome_course_data), a genome-scale metabolic model of an organism or community that the file does not name. It holds 8 reactions and 7 genes.
The model file names no subsystems; reactions are grouped by the subsystem or pathway that their identifiers have in BiGG, VMH, KEGG or MetaCyc, so a group may be only a fragment of its pathway.

reaction | equation | compartment | EC | gene rule | PMID
DCTPD2: DCTP deaminase | CTP + H2O + H+ => Ammonium + UTP | cytosol | 3.5.4.13 | k141_102_161 | -
RNTR4_2 | Reduced FMN + UTP => DUTP + FMN C17H19N4O9P + H2O | cytosol | - | k141_145_14 | -
DHPD: Dihydropyrimidinase | 5,6-dihydrouracil + H2O => N-Carbamoyl-beta-alanine + H+ | cytosol | 3.5.2.2 | k141_40_57 | -
PYNP1: Pyrimidine-nucleoside phosphorylase (cytosine) | Cytosine + Alpha-D-Ribose 1-phosphate <=> Cytidine + Phosphate | cytosol | 2.4.2.2 | k141_23_135 | -
ITCY: ITP:cytidine 5'-phosphotransferase | Cytidine + ITP => CMP + H+ + IDP | cytosol | 2.7.1.48 | k141_102_160 | -
PYK5: Pyruvate kinase(5) | H+ + IDP + Phosphoenolpyruvate => ITP + Pyruvate | cytosol | 2.7.1.40 | k141_153_135 or k141_153_350 | -
URIK3: Uridine kinase (ITP:Uridine) | ITP + Uridine => H+ + IDP + UMP | cytosol | 2.7.1.48 | k141_102_160 | -
RNTR3_2 | CTP + Reduced FMN => DCTP + FMN C17H19N4O9P + H2O | cytosol | - | k141_145_14 | -